Fatty acid synthesis in Escherichia coli P0299917 9
Subsystem of AGORA2 Escherichia coli P0299917 9, a genome-scale metabolic model of Escherichia coli P0299917 9, version 2.01. It holds 127 reactions and 10 genes.

1. 2-methylpropionyl-ACPmalonyl-[acyl-carrier-protein] C-acyltransferase (decarboxylating), EC 2.3.1.41
   2-methylpropionyl-ACP,isobutyryl-ACP + H+ + Malonyl-[acyl-carrier protein] → 4-methyl-3-oxo-pentanoyl-ACP + acyl carrier protein + CO2  (cytosol)
   Genes: ECP02999179_RS09565 and ECP02999179_RS09545

2. 4-methyl-3-oxo-pentanoyl-ACPNADP+ oxidoreductase, EC 1.1.1.100
   4-methyl-3-oxo-pentanoyl-ACP + H+ + NADPH ⇌ 4-methyl-3-hydroxy-pentanoyl-ACP + NADP+  (cytosol)
   Genes: ECP02999179_RS26390 or ECP02999179_RS09555

3. 3-methylbutanoyl-ACPmalonyl-[acyl-carrier-protein] C-acyltransferase (decarboxylating), EC 2.3.1.41
   3-methylbutanoyl-ACP,isovaleryl-ACP + H+ + Malonyl-[acyl-carrier protein] → 5-methyl-3-oxo-hexanoyl-ACP + acyl carrier protein + CO2  (cytosol)
   Genes: ECP02999179_RS09565 and ECP02999179_RS09545

4. 5-methyl-3-oxo-hexanoyl-ACPNADP+ oxidoreductase, EC 1.1.1.100
   5-methyl-3-oxo-hexanoyl-ACP + H+ + NADPH ⇌ 5-methyl-3-hydroxy-hexanoyl-ACP + NADP+  (cytosol)
   Genes: ECP02999179_RS09555 or ECP02999179_RS26390

5. 5-methyl-3-hydroxy-hexanoyl-ACP hydro-lyase, EC 4.2.1.59
   5-methyl-3-hydroxy-hexanoyl-ACP → 5-methyl-trans-hex-2-enoyl-ACP + H2O  (cytosol)

6. 5-methyl-trans-hex-2-enoyl-ACPNAD+ oxidoreductase (A-specific), EC 1.3.1.9
   5-methyl-trans-hex-2-enoyl-ACP + H+ + NADH → 5-methyl-hexanoyl-ACP + NAD+  (cytosol)
   Genes: ECP02999179_RS10480

7. 5-methyl-hexanoyl-ACPmalonyl-[acyl-carrier-protein] C-acyltransferase (decarboxylating), EC 2.3.1.41
   5-methyl-hexanoyl-ACP + H+ + Malonyl-[acyl-carrier protein] → 7-methyl-3-oxo-octanoyl-ACP + acyl carrier protein + CO2  (cytosol)
   Genes: ECP02999179_RS09565 and ECP02999179_RS09545

8. 7-methyl-3-oxo-octanoyl-ACPNADP+ oxidoreductase, EC 1.1.1.100
   7-methyl-3-oxo-octanoyl-ACP + H+ + NADPH ⇌ 7-methyl-3-hydroxy-octanoyl-ACP + NADP+  (cytosol)
   Genes: ECP02999179_RS26390 or ECP02999179_RS09555

9. 7-methyl-3-hydroxy-octanoyl-ACP hydro-lyase, EC 4.2.1.59
   7-methyl-3-hydroxy-octanoyl-ACP → 7-methyl-trans-oct-2-enoyl-ACP + H2O  (cytosol)

10. 7-methyl-trans-oct-2-enoyl-ACPNAD+ oxidoreductase (A-specific), EC 1.3.1.9
   7-methyl-trans-oct-2-enoyl-ACP + H+ + NADH → 7-methyl-octanoyl-ACP + NAD+  (cytosol)
   Genes: ECP02999179_RS10480

11. 7-methyl-octanoyl-ACPmalonyl-[acyl-carrier-protein] C-acyltransferase (decarboxylating), EC 2.3.1.41
   7-methyl-octanoyl-ACP + H+ + Malonyl-[acyl-carrier protein] → 9-methyl-3-oxo-decanoyl-ACP + acyl carrier protein + CO2  (cytosol)
   Genes: ECP02999179_RS09545 and ECP02999179_RS09565

12. 9-methyl-3-oxo-decanoyl-ACPNADP+ oxidoreductase, EC 1.1.1.100
   9-methyl-3-oxo-decanoyl-ACP + H+ + NADPH ⇌ 9-methyl-3-hydroxy-decanoyl-ACP + NADP+  (cytosol)
   Genes: ECP02999179_RS26390 or ECP02999179_RS09555

13. 9-methyl-3-hydroxy-decanoyl-ACP hydro-lyase, EC 4.2.1.59
   9-methyl-3-hydroxy-decanoyl-ACP → 9-methyl-trans-dec-2-enoyl-ACP + H2O  (cytosol)

14. 9-methyl-trans-dec-2-enoyl-ACPNAD+ oxidoreductase (A-specific), EC 1.3.1.9
   9-methyl-trans-dec-2-enoyl-ACP + H+ + NADH → 9-methyl-decanoyl-ACP + NAD+  (cytosol)
   Genes: ECP02999179_RS10480

15. 9-methyl-decanoyl-ACPmalonyl-[acyl-carrier-protein] C-acyltransferase (decarboxylating), EC 2.3.1.41
   9-methyl-decanoyl-ACP + H+ + Malonyl-[acyl-carrier protein] → 11-methyl-3-oxo-dodecanoyl-ACP + acyl carrier protein + CO2  (cytosol)
   Genes: ECP02999179_RS09545 and ECP02999179_RS09565

16. 11-methyl-3-oxo-dodecanoyl-ACPNADP+ oxidoreductase, EC 1.1.1.100
   11-methyl-3-oxo-dodecanoyl-ACP + H+ + NADPH ⇌ 11-methyl-3-hydroxy-dodecanoyl-ACP + NADP+  (cytosol)
   Genes: ECP02999179_RS09555 or ECP02999179_RS26390

17. 11-methyl-3-hydroxy-dodecanoyl-ACP hydro-lyase, EC 4.2.1.59
   11-methyl-3-hydroxy-dodecanoyl-ACP → 11-methyl-trans-dodec-2-enoyl-ACP + H2O  (cytosol)

18. 11-methyl-trans-dodec-2-enoyl-ACPNAD+ oxidoreductase (A-specific), EC 1.3.1.9
   11-methyl-trans-dodec-2-enoyl-ACP + H+ + NADH → 11-methyl-dodecanoyl-ACP + NAD+  (cytosol)
   Genes: ECP02999179_RS10480

19. 11-methyl-dodecanoyl-ACPmalonyl-[acyl-carrier-protein] C-acyltransferase (decarboxylating), EC 2.3.1.41
   11-methyl-dodecanoyl-ACP + H+ + Malonyl-[acyl-carrier protein] → 13-methyl-3-oxo-tetra-decanoyl-ACP + acyl carrier protein + CO2  (cytosol)
   Genes: ECP02999179_RS09545 and ECP02999179_RS09565

20. 13-methyl-3-oxo-tetra-decanoyl-ACPNADP+ oxidoreductase, EC 1.1.1.100
   13-methyl-3-oxo-tetra-decanoyl-ACP + H+ + NADPH ⇌ 13-methyl-3-hydroxy-tetra-decanoyl-ACP + NADP+  (cytosol)
   Genes: ECP02999179_RS26390 or ECP02999179_RS09555

21. 13-methyl-3-hydroxy-tetra-decanoyl-ACP hydro-lyase, EC 4.2.1.59
   13-methyl-3-hydroxy-tetra-decanoyl-ACP → 13-methyl-trans-tetra-dec-2-enoyl-ACP + H2O  (cytosol)

22. 13-methyl-trans-tetra-dec-2-enoyl-ACPNAD+ oxidoreductase (A-specific), EC 1.3.1.9
   13-methyl-trans-tetra-dec-2-enoyl-ACP + H+ + NADH → 13-methyl-tetra-decanoyl-ACP + NAD+  (cytosol)
   Genes: ECP02999179_RS10480

23. 13-methyl-tetra-decanoyl-ACPmalonyl-[acyl-carrier-protein] C-acyltransferase (decarboxylating), EC 2.3.1.41
   13-methyl-tetra-decanoyl-ACP + H+ + Malonyl-[acyl-carrier protein] → 15-methyl-3-oxo-hexa-decanoyl-ACP + acyl carrier protein + CO2  (cytosol)
   Genes: ECP02999179_RS09565 and ECP02999179_RS09545

24. 15-methyl-3-oxo-hexa-decanoyl-ACPNADP+ oxidoreductase, EC 1.1.1.100
   15-methyl-3-oxo-hexa-decanoyl-ACP + H+ + NADPH ⇌ 15-methyl-3-hydroxy-hexa-decanoyl-ACP + NADP+  (cytosol)
   Genes: ECP02999179_RS26390 or ECP02999179_RS09555

25. 15-methyl-3-hydroxy-hexa-decanoyl-ACP hydro-lyase, EC 4.2.1.59
   15-methyl-3-hydroxy-hexa-decanoyl-ACP → 15-methyl-trans-hexa-dec-2-enoyl-ACP + H2O  (cytosol)

26. 15-methyl-trans-hexa-dec-2-enoyl-ACPNAD+ oxidoreductase (A-specific), EC 1.3.1.9
   15-methyl-trans-hexa-dec-2-enoyl-ACP + H+ + NADH → 15-methyl-hexa-decanoyl-ACP + NAD+  (cytosol)
   Genes: ECP02999179_RS10480

27. 4-methyl-3-oxo-hexanoyl-ACPmalonyl-[acyl-carrier-protein] C-acyltransferase (decarboxylating), EC 2.3.1.41
   2-methylbutanoyl-ACP,2-methylbutyryl-ACP + H+ + Malonyl-[acyl-carrier protein] → 4-methyl-3-oxo-hexanoyl-ACP + acyl carrier protein + CO2  (cytosol)
   Genes: ECP02999179_RS09565 and ECP02999179_RS09545

28. 4-methyl-3-oxo-hexanoyl-ACPNADP+ oxidoreductase, EC 1.1.1.100
   4-methyl-3-oxo-hexanoyl-ACP + H+ + NADPH ⇌ 4-methyl-3-hydroxy-hexanoyl-ACP + NADP+  (cytosol)
   Genes: ECP02999179_RS09555 or ECP02999179_RS26390

29. 4-methyl-3-hydroxy-hexanoyl-ACP hydro-lyase, EC 4.2.1.59
   4-methyl-3-hydroxy-hexanoyl-ACP → 4-methyl-trans-hex-2-enoyl-ACP + H2O  (cytosol)

30. 4-methyl-trans-hex-2-enoyl-ACPNAD+ oxidoreductase (A-specific), EC 1.3.1.9
   4-methyl-trans-hex-2-enoyl-ACP + H+ + NADH → 4-methyl-hexanoyl-ACP + NAD+  (cytosol)
   Genes: ECP02999179_RS10480

31. 4-methyl-hexanoyl-ACPmalonyl-[acyl-carrier-protein] C-acyltransferase (decarboxylating), EC 2.3.1.41
   4-methyl-hexanoyl-ACP + H+ + Malonyl-[acyl-carrier protein] → 6-methyl-3-oxo-octanoyl-ACP + acyl carrier protein + CO2  (cytosol)
   Genes: ECP02999179_RS09565 and ECP02999179_RS09545

32. 6-methyl-3-oxo-octanoyl-ACPNADP+ oxidoreductase, EC 1.1.1.100
   6-methyl-3-oxo-octanoyl-ACP + H+ + NADPH ⇌ 6-methyl-3-hydroxy-octanoyl-ACP + NADP+  (cytosol)
   Genes: ECP02999179_RS09555 or ECP02999179_RS26390

33. 6-methyl-3-hydroxy-octanoyl-ACP hydro-lyase, EC 4.2.1.59
   6-methyl-3-hydroxy-octanoyl-ACP → 6-methyl-trans-oct-2-enoyl-ACP + H2O  (cytosol)

34. 6-methyl-trans-oct-2-enoyl-ACPNAD+ oxidoreductase (A-specific), EC 1.3.1.9
   6-methyl-trans-oct-2-enoyl-ACP + H+ + NADH → 6-methyl-octanoyl-ACP + NAD+  (cytosol)
   Genes: ECP02999179_RS10480

35. 6-methyl-octanoyl-ACPmalonyl-[acyl-carrier-protein] C-acyltransferase (decarboxylating), EC 2.3.1.41
   6-methyl-octanoyl-ACP + H+ + Malonyl-[acyl-carrier protein] → 8-methyl-3-oxo-decanoyl-ACP + acyl carrier protein + CO2  (cytosol)
   Genes: ECP02999179_RS09565 and ECP02999179_RS09545

36. 8-methyl-3-oxo-decanoyl-ACPNADP+ oxidoreductase, EC 1.1.1.100
   8-methyl-3-oxo-decanoyl-ACP + H+ + NADPH ⇌ 8-methyl-3-hydroxy-decanoyl-ACP + NADP+  (cytosol)
   Genes: ECP02999179_RS09555 or ECP02999179_RS26390

37. 8-methyl-3-hydroxy-decanoyl-ACP hydro-lyase, EC 4.2.1.59
   8-methyl-3-hydroxy-decanoyl-ACP → 8-methyl-trans-dec-2-enoyl-ACP + H2O  (cytosol)

38. 8-methyl-trans-dec-2-enoyl-ACPNAD+ oxidoreductase (A-specific), EC 1.3.1.9
   8-methyl-trans-dec-2-enoyl-ACP + H+ + NADH → 8-methyl-decanoyl-ACP + NAD+  (cytosol)
   Genes: ECP02999179_RS10480

39. 8-methyl-decanoyl-ACPmalonyl-[acyl-carrier-protein] C-acyltransferase (decarboxylating), EC 2.3.1.41
   8-methyl-decanoyl-ACP + H+ + Malonyl-[acyl-carrier protein] → 10-methyl-3-oxo-dodecanoyl-ACP + acyl carrier protein + CO2  (cytosol)
   Genes: ECP02999179_RS09545 and ECP02999179_RS09565

40. 10-methyl-3-oxo-dodecanoyl-ACPNADP+ oxidoreductase, EC 1.1.1.100
   10-methyl-3-oxo-dodecanoyl-ACP + H+ + NADPH ⇌ 10-methyl-3-hydroxy-dodecanoyl-ACP + NADP+  (cytosol)
   Genes: ECP02999179_RS26390 or ECP02999179_RS09555

41. 10-methyl-3-hydroxy-dodecanoyl-ACP hydro-lyase, EC 4.2.1.59
   10-methyl-3-hydroxy-dodecanoyl-ACP → 10-methyl-trans-dodec-2-enoyl-ACP + H2O  (cytosol)

42. 10-methyl-trans-dodec-2-enoyl-ACPNAD+ oxidoreductase (A-specific), EC 1.3.1.9
   10-methyl-trans-dodec-2-enoyl-ACP + H+ + NADH → 10-methyl-dodecanoyl-ACP + NAD+  (cytosol)
   Genes: ECP02999179_RS10480

43. 10-methyl-dodecanoyl-ACPmalonyl-[acyl-carrier-protein] C-acyltransferase (decarboxylating), EC 2.3.1.41
   10-methyl-dodecanoyl-ACP + H+ + Malonyl-[acyl-carrier protein] → 12-methyl-3-oxo-tetra-decanoyl-ACP + acyl carrier protein + CO2  (cytosol)
   Genes: ECP02999179_RS09545 and ECP02999179_RS09565

44. 12-methyl-3-oxo-tetra-decanoyl-ACPNADP+ oxidoreductase, EC 1.1.1.100
   12-methyl-3-oxo-tetra-decanoyl-ACP + H+ + NADPH ⇌ 12-methyl-3-hydroxy-tetra-decanoyl-ACP + NADP+  (cytosol)
   Genes: ECP02999179_RS09555 or ECP02999179_RS26390

45. 12-methyl-3-hydroxy-tetra-decanoyl-ACP hydro-lyase, EC 4.2.1.59
   12-methyl-3-hydroxy-tetra-decanoyl-ACP → 12-methyl-trans-tetra-dec-2-enoyl-ACP + H2O  (cytosol)

46. 12-methyl-trans-tetra-dec-2-enoyl-ACPNAD+ oxidoreductase (A-specific), EC 1.3.1.9
   12-methyl-trans-tetra-dec-2-enoyl-ACP + H+ + NADH → 12-methyl-tetra-decanoyl-ACP + NAD+  (cytosol)
   Genes: ECP02999179_RS10480

47. 12-methyl-tetra-decanoyl-ACPmalonyl-[acyl-carrier-protein] C-acyltransferase (decarboxylating), EC 2.3.1.41
   12-methyl-tetra-decanoyl-ACP + H+ + Malonyl-[acyl-carrier protein] → 14-methyl-3-oxo-hexa-decanoyl-ACP + acyl carrier protein + CO2  (cytosol)
   Genes: ECP02999179_RS09565 and ECP02999179_RS09545

48. 14-methyl-3-oxo-hexa-decanoyl-ACPNADP+ oxidoreductase, EC 1.1.1.100
   14-methyl-3-oxo-hexa-decanoyl-ACP + H+ + NADPH ⇌ 14-methyl-3-hydroxy-hexa-decanoyl-ACP + NADP+  (cytosol)
   Genes: ECP02999179_RS26390 or ECP02999179_RS09555

49. 14-methyl-3-hydroxy-hexa-decanoyl-ACP hydro-lyase, EC 4.2.1.59
   14-methyl-3-hydroxy-hexa-decanoyl-ACP → 14-methyl-trans-hexa-dec-2-enoyl-ACP + H2O  (cytosol)

50. 14-methyl-trans-hexa-dec-2-enoyl-ACPNAD+ oxidoreductase (A-specific), EC 1.3.1.9
   14-methyl-trans-hexa-dec-2-enoyl-ACP + H+ + NADH → 14-methyl-hexa-decanoyl-ACP + NAD+  (cytosol)
   Genes: ECP02999179_RS10480

51. 10-methyl-trans-undec-2-enoyl-ACPNAD+ oxidoreductase (A-specific), EC 1.3.1.9
   10-methyl-trans-undec-2-enoyl-ACP + H+ + NADH → 10-methyl-undecanoyl-ACP + NAD+  (cytosol)
   Genes: ECP02999179_RS10480

52. 10-methyl-undecanoyl-ACPmalonyl-[acyl-carrier-protein] C-acyltransferase (decarboxylating), EC 2.3.1.41
   10-methyl-undecanoyl-ACP + H+ + Malonyl-[acyl-carrier protein] → 12-methyl-3-oxo-tridecanoyl-ACP + acyl carrier protein + CO2  (cytosol)
   Genes: ECP02999179_RS09545 and ECP02999179_RS09565

53. 12-methyl-3-oxo-tridecanoyl-ACPNADP+ oxidoreductase, EC 1.1.1.100
   12-methyl-3-oxo-tridecanoyl-ACP + H+ + NADPH ⇌ 12-methyl-3-hydroxy-tridecanoyl-ACP + NADP+  (cytosol)
   Genes: ECP02999179_RS26390 or ECP02999179_RS09555

54. 12-methyl-trans-tridec-2-enoyl-ACPNAD+ oxidoreductase (A-specific), EC 1.3.1.9
   12-methyl-trans-tridec-2-enoyl-ACP + H+ + NADH → 12-methyl-tridecanoyl-ACP + NAD+  (cytosol)
   Genes: ECP02999179_RS10480

55. 12-methyl-tridecanoyl-ACPmalonyl-[acyl-carrier-protein] C-acyltransferase (decarboxylating), EC 2.3.1.41
   12-methyl-tridecanoyl-ACP + H+ + Malonyl-[acyl-carrier protein] → 14-methyl-3-oxo-pentadecanoyl-ACP + acyl carrier protein + CO2  (cytosol)
   Genes: ECP02999179_RS09565 and ECP02999179_RS09545

56. 14-methyl-3-oxo-pentadecanoyl-ACPNADP+ oxidoreductase, EC 1.1.1.100
   14-methyl-3-oxo-pentadecanoyl-ACP + H+ + NADPH ⇌ 14-methyl-3-hydroxy-pentadecanoyl-ACP + NADP+  (cytosol)
   Genes: ECP02999179_RS26390 or ECP02999179_RS09555

57. 14-methyl-trans-pentadec-2-enoyl-ACPNAD+ oxidoreductase (A-specific), EC 1.3.1.9
   14-methyl-trans-pentadec-2-enoyl-ACP + H+ + NADH → 14-methyl-pentadecanoyl-ACP + NAD+  (cytosol)
   Genes: ECP02999179_RS10480

58. 4-methyl-trans-pent-2-enoyl-ACPNAD+ oxidoreductase (A-specific), EC 1.3.1.9
   4-methyl-trans-pent-2-enoyl-ACP + H+ + NADH → 4-methyl-pentanoyl-ACP + NAD+  (cytosol)
   Genes: ECP02999179_RS10480

59. 4-methyl-pentanoyl-ACPmalonyl-[acyl-carrier-protein] C-acyltransferase (decarboxylating), EC 2.3.1.41
   4-methyl-pentanoyl-ACP + H+ + Malonyl-[acyl-carrier protein] → 6-methyl-3-oxo-heptanoyl-ACP + acyl carrier protein + CO2  (cytosol)
   Genes: ECP02999179_RS09545 and ECP02999179_RS09565

60. 6-methyl-3-oxo-heptanoyl-ACPNADP+ oxidoreductase, EC 1.1.1.100
   6-methyl-3-oxo-heptanoyl-ACP + H+ + NADPH ⇌ 6-methyl-3-hydroxy-heptanoyl-ACP + NADP+  (cytosol)
   Genes: ECP02999179_RS09555 or ECP02999179_RS26390

61. 6-methyl-trans-hept-2-enoyl-ACPNAD+ oxidoreductase (A-specific), EC 1.3.1.9
   6-methyl-trans-hept-2-enoyl-ACP + H+ + NADH → 6-methyl-heptanoyl-ACP + NAD+  (cytosol)
   Genes: ECP02999179_RS10480

62. 6-methyl-heptanoyl-ACPmalonyl-[acyl-carrier-protein] C-acyltransferase (decarboxylating), EC 2.3.1.41
   6-methyl-heptanoyl-ACP + H+ + Malonyl-[acyl-carrier protein] → 8-methyl-3-oxo-nonanoyl-ACP + acyl carrier protein + CO2  (cytosol)
   Genes: ECP02999179_RS09565 and ECP02999179_RS09545

63. 8-methyl-3-oxo-nonanoyl-ACPNADP+ oxidoreductase, EC 1.1.1.100
   8-methyl-3-oxo-nonanoyl-ACP + H+ + NADPH ⇌ 8-methyl-3-hydroxy-nonanoyl-ACP + NADP+  (cytosol)
   Genes: ECP02999179_RS26390 or ECP02999179_RS09555

64. 8-methyl-trans-non-2-enoyl-ACPNAD+ oxidoreductase (A-specific), EC 1.3.1.9
   8-methyl-trans-non-2-enoyl-ACP + H+ + NADH → 8-methyl-nonanoyl-ACP + NAD+  (cytosol)
   Genes: ECP02999179_RS10480

65. 8-methyl-nonanoyl-ACPmalonyl-[acyl-carrier-protein] C-acyltransferase (decarboxylating), EC 2.3.1.41
   8-methyl-nonanoyl-ACP + H+ + Malonyl-[acyl-carrier protein] → 10-methyl-3-oxo-undecanoyl-ACP + acyl carrier protein + CO2  (cytosol)
   Genes: ECP02999179_RS09545 and ECP02999179_RS09565

66. 10-methyl-3-oxo-undecanoyl-ACPNADP+ oxidoreductase, EC 1.1.1.100
   10-methyl-3-oxo-undecanoyl-ACP + H+ + NADPH ⇌ 10-methyl-3-hydroxy-undecanoyl-ACP + NADP+  (cytosol)
   Genes: ECP02999179_RS09555 or ECP02999179_RS26390

67. 3-hydroxyacyl-CoA dehydratase (3-hydroxyisobutyryl-CoA), EC 4.2.1.17
   2-Methylprop-2-enoyl-CoA + H2O → (S)-3-Hydroxyisobutyryl-CoA  (cytosol)
   Genes: ECP02999179_RS16040 or ECP02999179_RS24355

68. 3-hydroxyacyl-CoA ((R)-3-hydroxybutanoyl-CoA), EC 4.2.1.55
   (R)-3-hydroxybutanoyl-CoA(4-) ⇌ crotonoyl-CoA(4-) + H2O  (cytosol)
   Genes: ECP02999179_RS26380

69. 3-hydroxyacyl-CoA dehydratase (3-hydroxybutanoyl-CoA), EC 4.2.1.17
   (S)-3-hydroxybutanoyl-CoA(4-) ⇌ crotonoyl-CoA(4-) + H2O  (cytosol)
   Genes: ECP02999179_RS24355 or ECP02999179_RS16040

70. 2-Methylprop-2-enoyl-CoA (2-Methylbut-2-enoyl-CoA), EC 4.2.1.17
   2-methylcrotonoyl-CoA(4-) + H2O ⇌ (2S,3S)-3-hydroxy-2-methylbutanoyl-CoA(4-)  (cytosol)
   Genes: ECP02999179_RS16040 or ECP02999179_RS24355

71. 3-hydroxyacyl-CoA dehydrogenase (2-Methylacetoacetyl-CoA), EC 1.1.1.35
   (2S,3S)-3-hydroxy-2-methylbutanoyl-CoA(4-) + NAD+ ⇌ 2-methylacetoacetyl-CoA(4-) + H+ + NADH  (cytosol)
   Genes: unknown gene and (ECP02999179_RS16040 or ECP02999179_RS24355)

72. Fatty-Acid- Coenzyme A Ligase (Tetradecanoate), EC 6.2.1.3
   ATP + CoA + tetradecanoate (n-C14:0) → AMP + Diphosphate + Tetradecanoyl-CoA (n-C14:0CoA)  (cytosol)
   Genes: ECP02999179_RS13285

73. C160 Fatty Acid Activation, EC 6.2.1.3
   ATP + CoA + Hexadecanoate (n-C16:0) → AMP + Palmitoyl-CoA (n-C16:0CoA) + Diphosphate  (cytosol)
   Genes: ECP02999179_RS13285

74. Fatty-Acid- Coenzyme A Ligase (Hexadecenoate)
   ATP + CoA + Hexadecenoate (n-C16:1) ⇌ AMP + Hexadecenoyl-CoA (n-C16:1CoA) + Diphosphate  (cytosol)
   Genes: ECP02999179_RS13285

75. C180 Fatty Acid Activation, EC 6.2.1.3
   ATP + CoA + octadecanoate (n-C18:0) → AMP + Diphosphate + Stearoyl-CoA (n-C18:0CoA)  (cytosol)
   Genes: ECP02999179_RS13285

76. C181 Fatty Acid Activation, EC 6.2.1.3
   ATP + CoA + octadecenoate (n-C18:1) → AMP + Octadecenoyl-CoA (n-C18:1CoA) + Diphosphate  (cytosol)
   Genes: ECP02999179_RS13285

77. fatty-acid--CoA ligase (ANTEISO15), EC 6.2.1.3
   ATP + CoA + Fatty acid (Anteiso-C15:0) ⇌ fa4coa,Anteiso-C15:0 CoA Anteisopentadecanoyl-CoA + AMP + Diphosphate  (cytosol)
   Genes: ECP02999179_RS13285

78. fatty-acid--CoA ligase (ANTEISO17), EC 6.2.1.3
   ATP + CoA + Fatty acid (Anteiso-C17:0) ⇌ fa12coa,Anteiso-C17:0 CoA Anteisoheptadecanoyl-CoA + AMP + Diphosphate  (cytosol)
   Genes: ECP02999179_RS13285

79. fatty-acid--CoA ligase (ISO14), EC 6.2.1.3
   ATP + CoA + Fatty acid (Iso-C14:0) ⇌ AMP + fa1coa,Iso-C14:0 CoA Isotetradecanoyl-CoA + Diphosphate  (cytosol)
   Genes: ECP02999179_RS13285

80. fatty-acid--CoA ligase (ISO15), EC 6.2.1.3
   ATP + CoA + Fatty acid (Iso-C15:0) ⇌ AMP + fa3coa,Iso-C15:0 CoA Isopentadecanoyl-CoA + Diphosphate  (cytosol)
   Genes: ECP02999179_RS13285

81. fatty-acid--CoA ligase (ISO16), EC 6.2.1.3
   ATP + CoA + Fatty acid (iso-C16:0) ⇌ AMP + fa6coa,Iso-C16:0 CoA Isohexadecanoyl-CoA + Diphosphate  (cytosol)
   Genes: ECP02999179_RS13285

82. fatty-acid--CoA ligase (ISO17), EC 6.2.1.3
   ATP + CoA + Fatty acid (Iso-C17:0) ⇌ AMP + fa11coa, Iso-C17:0 CoA Isoheptadecanoyl-CoA + Diphosphate  (cytosol)
   Genes: ECP02999179_RS13285

83. 3-hydroxyacyl-CoA dehydrogenase (acetoacetyl-CoA), EC 1.1.1.35
   Acetoacetyl-CoA + H+ + NADH ⇌ (S)-3-hydroxybutanoyl-CoA(4-) + NAD+  (cytosol)
   Genes: (ECP02999179_RS16040 or ECP02999179_RS24355) and unknown gene

84. 3-hydroxyacyl-CoA dehydrogenase (3-oxohexanoyl-CoA), EC 1.1.1.35
   3-Oxohexanoyl-CoA + H+ + NADH ⇌ (S)-3-Hydroxyhexanoyl-CoA + NAD+  (cytosol)
   Genes: (ECP02999179_RS24355 or ECP02999179_RS16040) and unknown gene

85. 3-hydroxyacyl-CoA dehydrogenase (3-oxooctanoyl-CoA), EC 1.1.1.35
   3-Oxooctanoyl-CoA + H+ + NADH ⇌ (S)-3-Hydroxyoctanoyl-CoA + NAD+  (cytosol)
   Genes: (ECP02999179_RS24355 or ECP02999179_RS16040) and unknown gene

86. 3-hydroxyacyl-CoA dehydratase (3-hydroxyoctanoyl-CoA), EC 4.2.1.17
   (S)-3-Hydroxyoctanoyl-CoA ⇌ H2O + trans-Oct-2-enoyl-CoA  (cytosol)
   Genes: ECP02999179_RS24355 or ECP02999179_RS16040

87. 3-hydroxyacyl-CoA dehydrogenase (3-oxodecanoyl-CoA), EC 1.1.1.35
   3-Oxodecanoyl-CoA + H+ + NADH ⇌ (S)-3-Hydroxydecanoyl-CoA + NAD+  (cytosol)
   Genes: unknown gene and (ECP02999179_RS16040 or ECP02999179_RS24355)

88. 3-hydroxyacyl-CoA dehydratase (3-hydroxydecanoyl-CoA), EC 4.2.1.17
   (S)-3-Hydroxydecanoyl-CoA ⇌ trans-Dec-2-enoyl-CoA + H2O  (cytosol)
   Genes: ECP02999179_RS16040 or ECP02999179_RS24355

89. 3-hydroxyacyl-CoA dehydrogenase (3-oxododecanoyl-CoA), EC 1.1.1.35
   3-Oxododecanoyl-CoA + H+ + NADH ⇌ (S)-3-Hydroxydodecanoyl-CoA + NAD+  (cytosol)
   Genes: unknown gene and (ECP02999179_RS16040 or ECP02999179_RS24355)

90. 3-hydroxyacyl-CoA dehydratase (3-hydroxydodecanoyl-CoA), EC 4.2.1.17
   (S)-3-Hydroxydodecanoyl-CoA ⇌ trans-Dodec-2-enoyl-CoA + H2O  (cytosol)
   Genes: ECP02999179_RS24355 or ECP02999179_RS16040

91. 3-hydroxyacyl-CoA dehydrogenase (3-oxotetradecanoyl-CoA), EC 1.1.1.35
   3-Oxotetradecanoyl-CoA + H+ + NADH ⇌ (S)-3-Hydroxytetradecanoyl-CoA + NAD+  (cytosol)
   Genes: unknown gene and (ECP02999179_RS16040 or ECP02999179_RS24355)

92. 3-hydroxyacyl-CoA dehydratase (3-hydroxytetradecanoyl-CoA), EC 4.2.1.17
   (S)-3-Hydroxytetradecanoyl-CoA ⇌ H2O + trans-Tetradec-2-enoyl-CoA  (cytosol)
   Genes: ECP02999179_RS24355 or ECP02999179_RS16040

93. 3-hydroxyacyl-CoA dehydrogenase (3-oxohexadecanoyl-CoA), EC 1.1.1.35
   3-oxopalmitoyl-CoA(4-) + H+ + NADH ⇌ (S)-3-Hydroxyhexadecanoyl-CoA + NAD+  (cytosol)
   Genes: unknown gene and (ECP02999179_RS24355 or ECP02999179_RS16040)

94. 3-hydroxyacyl-CoA dehydratase (3-hydroxyhexadecanoyl-CoA), EC 4.2.1.17
   (S)-3-Hydroxyhexadecanoyl-CoA ⇌ H2O + trans-Hexadec-2-enoyl-CoA  (cytosol)
   Genes: ECP02999179_RS16040 or ECP02999179_RS24355

95. 3-hydroxyadipyl-CoA dehydrogenase (NADH), EC 1.1.1.35
   (3S)-3-Hydroxyadipyl-CoA + NAD+ → H+ + NADH + 3-Oxoadipyl-CoA  (cytosol)
   Genes: unknown gene and (ECP02999179_RS24355 or ECP02999179_RS16040)

96. beta-ketoacyl-ACP synthase, EC 2.3.1.41
   Acetyl-ACP + H+ + Malonyl-[acyl-carrier protein] → acyl carrier protein + Acetoacetyl-ACP + CO2  (cytosol)
   Genes: (ECP02999179_RS09545 and ECP02999179_RS09565) or ECP02999179_RS15955

97. 3-oxoacyl-[acyl-carrier-protein] reductase (n-C4:0), EC 1.1.1.100
   Acetoacetyl-ACP + H+ + NADPH ⇌ (3R)-3-Hydroxyacyl-[acyl-carrier protein] + NADP+  (cytosol)
   Genes: ECP02999179_RS26390 or ECP02999179_RS09555

98. 3-hydroxyacyl-[acyl-carrier-protein] dehydratase (n-C4:0), EC 4.2.1.59
   (3R)-3-Hydroxyacyl-[acyl-carrier protein] → But-2-enoyl-[acyl-carrier protein] + H2O  (cytosol)

99. enoyl-[acyl-carrier-protein] reductase (NADH) (n-C4:0), EC 1.3.1.9
   But-2-enoyl-[acyl-carrier protein] + H+ + NADH → Butyryl-ACP (n-C4:0ACP) + NAD+  (cytosol)
   Genes: ECP02999179_RS10480

100. 3-oxoacyl-[acyl-carrier-protein] synthase (n-C6:0), EC 2.3.1.41
   Butyryl-ACP (n-C4:0ACP) + H+ + Malonyl-[acyl-carrier protein] → 3-Oxohexanoyl-[acyl-carrier protein] + acyl carrier protein + CO2  (cytosol)
   Genes: (ECP02999179_RS09545 and ECP02999179_RS09565) or ECP02999179_RS15955

101. 3-oxoacyl-[acyl-carrier-protein] reductase (n-C6:0), EC 1.1.1.100
   3-Oxohexanoyl-[acyl-carrier protein] + H+ + NADPH ⇌ (R)-3-Hydroxyhexanoyl-[acyl-carrier protein] + NADP+  (cytosol)
   Genes: ECP02999179_RS26390 or ECP02999179_RS09555

102. 3-hydroxyacyl-[acyl-carrier-protein] dehydratase (n-C6:0), EC 4.2.1.59
   (R)-3-Hydroxyhexanoyl-[acyl-carrier protein] → H2O + trans-Hex-2-enoyl-[acyl-carrier protein]  (cytosol)

103. enoyl-[acyl-carrier-protein] reductase (NADH) (n-C6:0), EC 1.3.1.9
   H+ + NADH + trans-Hex-2-enoyl-[acyl-carrier protein] → Hexanoyl-ACP (n-C6:0ACP) + NAD+  (cytosol)
   Genes: ECP02999179_RS10480

104. 3-oxoacyl-[acyl-carrier-protein] synthase (n-C8:0), EC 2.3.1.41
   H+ + Hexanoyl-ACP (n-C6:0ACP) + Malonyl-[acyl-carrier protein] → 3-Oxooctanoyl-[acyl-carrier protein] + acyl carrier protein + CO2  (cytosol)
   Genes: (ECP02999179_RS09545 and ECP02999179_RS09565) or ECP02999179_RS15955

105. 3-oxoacyl-[acyl-carrier-protein] reductase (n-C8:0), EC 1.1.1.100
   3-Oxooctanoyl-[acyl-carrier protein] + H+ + NADPH ⇌ (R)-3-Hydroxyoctanoyl-[acyl-carrier protein] + NADP+  (cytosol)
   Genes: ECP02999179_RS26390 or ECP02999179_RS09555

106. 3-hydroxyacyl-[acyl-carrier-protein] dehydratase (n-C8:0), EC 4.2.1.59
   (R)-3-Hydroxyoctanoyl-[acyl-carrier protein] → H2O + trans-Oct-2-enoyl-[acyl-carrier protein]  (cytosol)

107. enoyl-[acyl-carrier-protein] reductase (NADH) (n-C8:0), EC 1.3.1.9
   H+ + NADH + trans-Oct-2-enoyl-[acyl-carrier protein] → NAD+ + Octanoyl-ACP (n-C8:0ACP)  (cytosol)
   Genes: ECP02999179_RS10480

108. 3-oxoacyl-[acyl-carrier-protein] synthase (n-C10:0), EC 2.3.1.41
   H+ + Malonyl-[acyl-carrier protein] + Octanoyl-ACP (n-C8:0ACP) → 3-Oxodecanoyl-[acyl-carrier protein] + acyl carrier protein + CO2  (cytosol)
   Genes: (ECP02999179_RS09565 and ECP02999179_RS09545) or ECP02999179_RS15955

109. 3-oxoacyl-[acyl-carrier-protein] reductase (n-C10:0), EC 1.1.1.100
   3-Oxodecanoyl-[acyl-carrier protein] + H+ + NADPH ⇌ (R)-3-Hydroxydecanoyl-[acyl-carrier protein] + NADP+  (cytosol)
   Genes: ECP02999179_RS09555 or ECP02999179_RS26390

110. 3-hydroxyacyl-[acyl-carrier-protein] dehydratase (n-C10:0), EC 4.2.1.59
   (R)-3-Hydroxydecanoyl-[acyl-carrier protein] → H2O + trans-Dec-2-enoyl-[acyl-carrier protein]  (cytosol)

111. enoyl-[acyl-carrier-protein] reductase (NADH) (n-C10:0), EC 1.3.1.9
   H+ + NADH + trans-Dec-2-enoyl-[acyl-carrier protein] → Decanoyl-ACP (n-C10:0ACP) + NAD+  (cytosol)
   Genes: ECP02999179_RS10480

112. 3-oxoacyl-[acyl-carrier-protein] synthase (n-C12:0), EC 2.3.1.41
   Decanoyl-ACP (n-C10:0ACP) + H+ + Malonyl-[acyl-carrier protein] → 3-Oxododecanoyl-[acyl-carrier protein] + acyl carrier protein + CO2  (cytosol)
   Genes: (ECP02999179_RS09565 and ECP02999179_RS09545) or ECP02999179_RS15955

113. 3-oxoacyl-[acyl-carrier-protein] reductase (n-C12:0), EC 1.1.1.100
   3-Oxododecanoyl-[acyl-carrier protein] + H+ + NADPH ⇌ (R)-3-Hydroxydodecanoyl-[acyl-carrier protein] + NADP+  (cytosol)
   Genes: ECP02999179_RS26390 or ECP02999179_RS09555

114. 3-hydroxyacyl-[acyl-carrier-protein] dehydratase (n-C12:0), EC 4.2.1.59
   (R)-3-Hydroxydodecanoyl-[acyl-carrier protein] → H2O + trans-Dodec-2-enoyl-[acyl-carrier protein]  (cytosol)

115. enoyl-[acyl-carrier-protein] reductase (NADH) (n-C12:0), EC 1.3.1.9
   H+ + NADH + trans-Dodec-2-enoyl-[acyl-carrier protein] → Dodecanoyl-ACP (n-C12:0ACP) + NAD+  (cytosol)
   Genes: ECP02999179_RS10480

116. 3-oxoacyl-[acyl-carrier-protein] synthase (n-C14:0), EC 2.3.1.41
   Dodecanoyl-ACP (n-C12:0ACP) + H+ + Malonyl-[acyl-carrier protein] → 3-Oxotetradecanoyl-[acyl-carrier protein] + acyl carrier protein + CO2  (cytosol)
   Genes: (ECP02999179_RS09565 and ECP02999179_RS09545) or ECP02999179_RS15955

117. 3-oxoacyl-[acyl-carrier-protein] reductase (n-C14:0), EC 1.1.1.100
   3-Oxotetradecanoyl-[acyl-carrier protein] + H+ + NADPH ⇌ (R)-3-Hydroxytetradecanoyl-[acyl-carrier protein] + NADP+  (cytosol)
   Genes: ECP02999179_RS09555 or ECP02999179_RS26390

118. 3-hydroxyacyl-[acyl-carrier-protein] dehydratase (n-C14:0), EC 4.2.1.59
   (R)-3-Hydroxytetradecanoyl-[acyl-carrier protein] → H2O + trans-Tetradec-2-enoyl-[acyl-carrier protein]  (cytosol)

119. enoyl-[acyl-carrier-protein] reductase (NADH) (n-C14:0), EC 1.3.1.9
   H+ + NADH + trans-Tetradec-2-enoyl-[acyl-carrier protein] → Myristoyl-ACP (n-C14:0ACP) + NAD+  (cytosol)
   Genes: ECP02999179_RS10480

120. 3-oxoacyl-[acyl-carrier-protein] synthase (n-C16:0), EC 2.3.1.41
   H+ + Malonyl-[acyl-carrier protein] + Myristoyl-ACP (n-C14:0ACP) → 3-Oxohexadecanoyl-[acyl-carrier protein] + acyl carrier protein + CO2  (cytosol)
   Genes: (ECP02999179_RS09545 and ECP02999179_RS09565) or ECP02999179_RS15955

121. 3-oxoacyl-[acyl-carrier-protein] reductase (n-C16:0), EC 1.1.1.100
   3-Oxohexadecanoyl-[acyl-carrier protein] + H+ + NADPH ⇌ R-3-hydroxypalmitoyl-[acyl-carrier protein] + NADP+  (cytosol)
   Genes: ECP02999179_RS09555 or ECP02999179_RS26390

122. 3-hydroxyacyl-[acyl-carrier-protein] dehydratase (n-C16:0), EC 4.2.1.59
   R-3-hydroxypalmitoyl-[acyl-carrier protein] → H2O + trans-Hexadec-2-enoyl-[acyl-carrier protein]  (cytosol)

123. enoyl-[acyl-carrier-protein] reductase (NADH) (n-C16:0), EC 1.3.1.9
   H+ + NADH + trans-Hexadec-2-enoyl-[acyl-carrier protein] → NAD+ + Palmitoyl-ACP (n-C16:0ACP)  (cytosol)
   Genes: ECP02999179_RS10480

124. 3-oxoacyl-[acyl-carrier-protein] synthase (n-C18:0), EC 2.3.1.41
   H+ + Malonyl-[acyl-carrier protein] + Palmitoyl-ACP (n-C16:0ACP) → 3-Oxooctadecanoyl-[acyl-carrier protein] + acyl carrier protein + CO2  (cytosol)
   Genes: ECP02999179_RS09565 and ECP02999179_RS09545

125. 3-oxoacyl-[acyl-carrier-protein] reductase (n-C18:0), EC 1.1.1.100
   3-Oxooctadecanoyl-[acyl-carrier protein] + H+ + NADPH ⇌ (R)-3-Hydroxyoctadecanoyl-[acyl-carrier protein] + NADP+  (cytosol)
   Genes: ECP02999179_RS26390 or ECP02999179_RS09555

126. 3-hydroxyacyl-[acyl-carrier-protein] dehydratase (n-C18:0), EC 4.2.1.59
   (R)-3-Hydroxyoctadecanoyl-[acyl-carrier protein] → H2O + trans-octadec-2-enoyl-[acyl-carrier protein]  (cytosol)

127. enoyl-[acyl-carrier-protein] reductase (NADH) (n-C18:0), EC 1.3.1.9
   H+ + NADH + trans-octadec-2-enoyl-[acyl-carrier protein] → NAD+ + Octadecanoyl-ACP (n-C18:0ACP)  (cytosol)
   Genes: ECP02999179_RS10480

Genes: ECP02999179_RS09555, ECP02999179_RS26390, ECP02999179_RS09565, ECP02999179_RS09545, ECP02999179_RS15955, ECP02999179_RS10480, ECP02999179_RS24355, ECP02999179_RS16040, ECP02999179_RS26380, ECP02999179_RS13285